One subsystem of AGORA2 Bacteroides salyersiae ERR1022329, a genome-scale metabolic model of Bacteroides salyersiae ERR1022329, version 2.01: 14 reactions and 15 genes.

1. acetate kinase, EC 2.7.2.1
   Acetate + ATP <-> Acetyl phosphate + ADP  (cytosol)
   Genes: ERR1022329.contigs.RAST.CDS.799

2. phosphotransacetylase, EC 2.3.1.8
   Acetyl-CoA + phosphate <-> Acetyl phosphate + CoA  (cytosol)
   Genes: ERR1022329.contigs.RAST.CDS.800

3. alcohol dehydrogenase (glycerol), EC 1.1.1.1
   D-Glyceraldehyde + H+ + NADH <-> Glycerol + NAD+  (cytosol)
   Genes: ERR1022329.contigs.RAST.CDS.3747

4. alcohol dehydrogenase (butanol), EC 1.1.1.-
   butanol + NAD+ <-> Butanal + H+ + NADH  (cytosol)
   Genes: (ERR1022329.contigs.RAST.CDS.3081 or ERR1022329.contigs.RAST.CDS.2981) and unknown gene

5. Malic Enzyme (NADP), EC 1.1.1.40
   L-malate + NADP+ -> CO2 + NADPH + Pyruvate  (cytosol)
   Genes: ERR1022329.contigs.RAST.CDS.3888

6. D-Lactate Dehydrogenase, EC 1.1.1.28
   D-lactate + NAD+ <-> H+ + NADH + Pyruvate  (cytosol)
   Genes: ERR1022329.contigs.RAST.CDS.3141

7. pyruvate formate lyase, EC 2.3.1.54
   CoA + Pyruvate -> Acetyl-CoA + Formate  (cytosol)
   Genes: ERR1022329.contigs.RAST.CDS.1008 or ERR1022329.contigs.RAST.CDS.1009

8. Acetyl-CoA:carbon-dioxide ligase (ADP-forming), EC 6.4.1.2
   Acetyl-CoA + Carboxybiotin-carboxyl-carrier protein -> Holocarboxylase (biotin covalent bound to Lys residue of apoC) + Malonyl-CoA  (cytosol)
   Genes: ERR1022329.contigs.RAST.CDS.3399 and ERR1022329.contigs.RAST.CDS.3399

9. Pyruvate-flavodoxin oxidoreductase (EC 1.2.7.-), EC 1.2.7.1
   Acetyl-CoA + CO2 + Reduced ferredoxin <-> CoA + Oxidized ferredoxin + H+ + Pyruvate  (cytosol)
   Genes: ERR1022329.contigs.RAST.CDS.3514

10. Methylglyoxal Synthase, EC 4.2.3.3
   Dihydroxyacetone phosphate -> methylglyoxal + phosphate  (cytosol)
   Genes: ERR1022329.contigs.RAST.CDS.3668

11. Lactoylglutathione Lyase, EC 4.4.1.5
   Reduced glutathione + methylglyoxal -> (R)-S-lactoylglutathionate(1-)  (cytosol)
   Genes: ERR1022329.contigs.RAST.CDS.3146

12. Hydroxyacylglutathione Hydrolase, EC 3.1.2.6
   H2O + (R)-S-lactoylglutathionate(1-) -> Reduced glutathione + H+ + D-lactate  (cytosol)
   Genes: ERR1022329.contigs.RAST.CDS.4356 or ERR1022329.contigs.RAST.CDS.1167

13. D-Lactate dehydrogenase irreversible, EC 1.1.2.4, 1.1.2.5
   2 Ferricytochrome c + D-lactate -> 2 Ferrocytochrome C + 2 H+ + Pyruvate  (cytosol)
   Genes: ERR1022329.contigs.RAST.CDS.3141

14. D-lactate dehydrogenase, EC 1.1.2.4
   D-lactate + Ubiquinone-8 -> Pyruvate + Ubiquinol-8  (cytosol)
   Genes: ERR1022329.contigs.RAST.CDS.3141

Genes: ERR1022329.contigs.RAST.CDS.3399, ERR1022329.contigs.RAST.CDS.799, ERR1022329.contigs.RAST.CDS.3747, ERR1022329.contigs.RAST.CDS.3081, ERR1022329.contigs.RAST.CDS.2981, ERR1022329.contigs.RAST.CDS.3141, ERR1022329.contigs.RAST.CDS.4356, ERR1022329.contigs.RAST.CDS.1167, ERR1022329.contigs.RAST.CDS.3146, ERR1022329.contigs.RAST.CDS.3888, ERR1022329.contigs.RAST.CDS.3668, ERR1022329.contigs.RAST.CDS.1008, ERR1022329.contigs.RAST.CDS.1009, ERR1022329.contigs.RAST.CDS.3514, ERR1022329.contigs.RAST.CDS.800

Subsystem: Pyruvate metabolism